modelPP_EST (edkerk/pcSecYeastSpecies): Reactions with no subsystem (part 40 of 129)
Organism: Komagataella phaffii GS115
18090 reactions and 849 genes.

reaction | equation | compartment | EC | gene rule | PMID
PAS_chr3_0929_GLNG_Golgi_N_linked_glycosylation_II_sec_Mnn2pA_complex: PAS chr3 0929 M8 GLNG Golgi N linked glycosylation II sec Mnn2pA complex | 0.4 GDP-D-mannose + PAS_chr3_0929_M8_GNG_G3 → 0.4 GDP + PAS_chr3_0929_M8_GNG_G4 | Golgi | - | - | -
PAS_chr3_0929_Mature: PAS_chr3_0929_M8_GNG_G4 Mature | PAS_chr3_0929_M8_GNG_G4 → PAS_chr3_0929_M8_GNG_G4_mature | Golgi | - | - | -
PAS_chr3_0929_GLNG_Golgi_N_linked_glycosylation_II_sec_Mnn2pB_complex: PAS chr3 0929 M8 GLNG Golgi N linked glycosylation II sec Mnn2pB complex | 0.4 GDP-D-mannose + PAS_chr3_0929_M8_GNG_G3 → 0.4 GDP + PAS_chr3_0929_M8_GNG_G4 | Golgi | - | - | -
PAS_chr3_0929_GLNG_Golgi_N_linked_glycosylation_II_sec_Mnn2pC_complex: PAS chr3 0929 M8 GLNG Golgi N linked glycosylation II sec Mnn2pC complex | 0.4 GDP-D-mannose + PAS_chr3_0929_M8_GNG_G3 → 0.4 GDP + PAS_chr3_0929_M8_GNG_G4 | Golgi | - | - | -
PAS_chr3_0929_GLER3_Final_demand: PAS_chr3_0929_M8_GNG_G4_mature_GLER3_final demand | PAS_chr3_0929_mature → PAS_chr3_0929_folding | endoplasmic reticulum | - | - | -
PAS_chr3_0937_folding_m: PAS_chr3_0937 folding into m | PAS_chr3_0937_peptide → PAS_chr3_0937_folding | mitochondrion | - | - | -
PAS_chr3_0937_misfold_m: PAS_chr3_0937 Misfolding | PAS_chr3_0937_folding → PAS_chr3_0937_misfolding | mitochondrion | - | - | -
PAS_chr3_0937_degradation_misfolding_m: PAS_chr3_0937 Misfolding | PAS_chr3_0937_misfolding → PAS_chr3_0937_subunit | mitochondrion | - | - | -
PAS_chr3_0939_misfold_ERAD_sec_Kar2p_complex: PAS chr3 0939 ERAD misfold sec Kar2p complex | 9 ATP + 9 H2O + PAS_chr3_0939 → 9 ADP + 9 Phosphate + 9 H+ + PAS_chr3_0939_misf | endoplasmic reticulum | - | - | -
PAS_chr3_0939_ERAD2B | PAS_chr3_0939_misf → PAS_chr3_0939_misf_G1 | endoplasmic reticulum | - | - | -
PAS_chr3_0939_ERAD3B: PAS_chr3_0939_ER no real function3 | PAS_chr3_0939_misf_G1 → PAS_chr3_0939_misf_G2 | endoplasmic reticulum | - | - | -
PAS_chr3_0939_ERAD4B: PAS_chr3_0939_ER no real function4 | PAS_chr3_0939_misf_G2 → PAS_chr3_0939_misf_G3 | endoplasmic reticulum | - | - | -
PAS_chr3_0939_ERAD5B: PAS chr3 0939 GPImisfoldII | PAS_chr3_0939_misf_G3 → PAS_chr3_0939_misf_G4 | endoplasmic reticulum | - | - | -
PAS_chr3_0939_ERADM_sec_Ubc6p_Ubc7p_Hrd1p_Hrd3p_Der1p_complex: PAS chr3 0939 sec Ubc6p Ubc7p Hrd1p Hrd3p Der1p complex | PAS_chr3_0939_misf_G4 → PAS_chr3_0939_misf_G5 | endoplasmic reticulum | - | - | -
PAS_chr3_0939_ERADM2_sec_Ubc6p_Ubc7p_Doa10p_complex | PAS_chr3_0939_misf_G4 → PAS_chr3_0939_misf_G5 | endoplasmic reticulum | - | - | -
PAS_chr3_0939_cycle_accumulation | PAS_chr3_0939_misf → PAS_chr3_0939_misf2 | endoplasmic reticulum | - | - | -
PAS_chr3_0939_cycle_accumulation_sec_acc_Kar2p_complex: PAS chr3 0939 cycle accumulation sec acc kar2p complex | 90 ATP + 90 H2O + PAS_chr3_0939_misf2 → 90 ADP + 90 Phosphate + 90 H+ + PAS_chr3_0939_misfolding_acc | endoplasmic reticulum | - | - | -
PAS_chr3_0939_ERAD7C_sec_Dsk2p_Rad23p_Uba1p_complex: PAS chr3 0939 ERAD sec Dsk2p Rad23p Uba1p complex | PAS_chr3_0939_misf_G6 → PAS_chr3_0939_misfolding | cytoplasm | - | - | -
PAS_chr3_0939_degradation_misfolding_c | PAS_chr3_0939_misfolding → PAS_chr3_0939_subunit | cytoplasm | - | - | -
r_PAS_chr3_0939_subunit_degradation | 468 H2O + 468 ATP + PAS_chr3_0939_subunit → 468 H+ + 468 Phosphate + 12 L-Glutamine + 14 L-Glutamate + 468 ADP + 7 L-Methionine + 24 L-Serine + 24 L-Alanine + 15 L-Aspartate + 11 Glycine + 15 L-Asparagine + 11 L-Arginine + 7 L-Tryptophan + 27 L-Phenylalanine + 20 L-Lysine + 17 L-Tyrosine + 22 L-Threonine + 4 L-Cysteine + 45 L-Leucine + 19 L-Histidine + 25 L-Valine + 23 L-Proline + 19 L-Isoleucine | cytoplasm | - | - | -
PAS_chr3_0939_COPII_TransM_ERGL1B_sec_Sec12p_Sar1p_Sec23p_Sec24p_Bet1p_Bos1p_complex: PAS_chr3_0939_COPII_TransM_ERGL1B_sec_Sec12p_Sar1p_Sec23p_Sec24p_Bet1p_Bos1p_complex Pre budding complex forming for soluble proteins | H2O + GTP + PAS_chr3_0939 → Phosphate + H+ + GDP + PAS_chr3_0939_COP_coated | endoplasmic reticulum | - | - | -
PAS_chr3_0939_COPII_TransM_ERGL1B_sec_Sec12p_Sar1p_Shl23p_Lst1p_Bet1p_Bos1p_complex: PAS_chr3_0939_COPII_TransM_ERGL1B_sec_Sec12p_Sar1p_Shl23p_Lst1p_Bet1p_Bos1p_complex Pre budding complex forming for soluble proteins | H2O + GTP + PAS_chr3_0939 → Phosphate + H+ + GDP + PAS_chr3_0939_COP_coated | endoplasmic reticulum | - | - | -
PAS_chr3_0939_Mature: PAS_chr3_0939 Mature | PAS_chr3_0939 → PAS_chr3_0939_mature | Golgi | - | - | -
PAS_chr3_0942_folding_n: PAS_chr3_0942 folding into n | PAS_chr3_0942_peptide → PAS_chr3_0942_folding | nucleus | - | - | -
PAS_chr3_0942_misfold_n: PAS_chr3_0942 Misfolding | PAS_chr3_0942_folding → PAS_chr3_0942_misfolding | nucleus | - | - | -
PAS_chr3_0942_degradation_misfolding_n: PAS_chr3_0942 Misfolding | PAS_chr3_0942_misfolding → PAS_chr3_0942_subunit | nucleus | - | - | -
PAS_chr3_0944_degradation_misfolding_c | PAS_chr3_0944_misfolding → PAS_chr3_0944_subunit | cytoplasm | - | - | -
r_PAS_chr3_0944_subunit_degradation | 252 H2O + 252 ATP + PAS_chr3_0944_subunit → 252 H+ + 252 Phosphate + 7 L-Glutamine + 8 L-Glutamate + 252 ADP + 4 L-Methionine + 17 L-Serine + 6 L-Alanine + 7 L-Aspartate + 15 Glycine + 7 L-Asparagine + 10 L-Arginine + 3 L-Tryptophan + 6 L-Phenylalanine + 12 L-Lysine + 7 L-Tyrosine + 7 L-Threonine + 4 L-Cysteine + 30 L-Leucine + 3 L-Histidine + 23 L-Valine + 8 L-Proline + 11 L-Isoleucine | cytoplasm | - | - | -
PAS_chr3_0944_GLOG_Golgi_O_linked_manosylation_I_sec_KTR_complex: PAS chr3 0944 OG M1 GLOG Golgi O linked manosylation I sec KTR complex | 2 GDP-D-mannose + PAS_chr3_0944_OG_M1 → 2 GDP + PAS_chr3_0944_OG_M1_GOG_G1 | Golgi | - | - | -
PAS_chr3_0944_Mature: PAS_chr3_0944_OG_M1_GOG_G1 Mature | PAS_chr3_0944_OG_M1_GOG_G1 → PAS_chr3_0944_OG_M1_GOG_G1_mature | Golgi | - | - | -
PAS_chr3_0957_misfold_ERAD_sec_Kar2p_complex: PAS chr3 0957 ERAD misfold sec Kar2p complex | 13 ATP + 13 H2O + PAS_chr3_0957 → 13 ADP + 13 Phosphate + 13 H+ + PAS_chr3_0957_misf | endoplasmic reticulum | - | - | -
PAS_chr3_0957_ERAD2B | PAS_chr3_0957_misf → PAS_chr3_0957_misf_G1 | endoplasmic reticulum | - | - | -
PAS_chr3_0957_ERAD3B: PAS_chr3_0957_ER no real function3 | PAS_chr3_0957_misf_G1 → PAS_chr3_0957_misf_G2 | endoplasmic reticulum | - | - | -
PAS_chr3_0957_ERAD4B: PAS_chr3_0957_ER no real function4 | PAS_chr3_0957_misf_G2 → PAS_chr3_0957_misf_G3 | endoplasmic reticulum | - | - | -
PAS_chr3_0957_ERAD5B: PAS chr3 0957 GPImisfoldII | PAS_chr3_0957_misf_G3 → PAS_chr3_0957_misf_G4 | endoplasmic reticulum | - | - | -
PAS_chr3_0957_ERADL_sec_Ubc6p_Ubc7p_Yos9p_Hrd1p_Hrd3p_Der1p_Usa1p_complex: PAS_chr3_0957_Survaliancecplx formation of misfoled protein_Yos9p_Hrd3p_Hrd1p_Usa1p_Der1p | PAS_chr3_0957_misf_G4 → PAS_chr3_0957_misf_G5 | endoplasmic reticulum | - | - | -
PAS_chr3_0957_cycle_accumulation | PAS_chr3_0957_misf → PAS_chr3_0957_misf2 | endoplasmic reticulum | - | - | -
PAS_chr3_0957_cycle_accumulation_sec_acc_Kar2p_complex: PAS chr3 0957 cycle accumulation sec acc kar2p complex | 130 ATP + 130 H2O + PAS_chr3_0957_misf2 → 130 ADP + 130 Phosphate + 130 H+ + PAS_chr3_0957_misfolding_acc | endoplasmic reticulum | - | - | -
PAS_chr3_0957_ERAD7C_sec_Dsk2p_Rad23p_Uba1p_complex: PAS chr3 0957 ERAD sec Dsk2p Rad23p Uba1p complex | PAS_chr3_0957_misf_G6 → PAS_chr3_0957_misfolding | cytoplasm | - | - | -
PAS_chr3_0957_degradation_misfolding_c | PAS_chr3_0957_misfolding → PAS_chr3_0957_subunit | cytoplasm | - | - | -
r_PAS_chr3_0957_subunit_degradation | 642 H2O + 642 ATP + PAS_chr3_0957_subunit → 642 H+ + 642 Phosphate + 14 L-Glutamine + 25 L-Glutamate + 642 ADP + 14 L-Methionine + 35 L-Serine + 21 L-Alanine + 31 L-Aspartate + 31 Glycine + 20 L-Asparagine + 22 L-Arginine + 10 L-Tryptophan + 29 L-Phenylalanine + 36 L-Lysine + 20 L-Tyrosine + 32 L-Threonine + 5 L-Cysteine + 52 L-Leucine + 15 L-Histidine + 35 L-Valine + 29 L-Proline + 19 L-Isoleucine | cytoplasm | - | - | -
PAS_chr3_0957_COPII_normal_ERGL1A_sec_Sec12p_Sar1p_Sec23p_Sec24p_Erv29p_Bet1p_Bos1p_complex: PAS_chr3_0957_s_COPII_normal_ERGL1A_sec_Sec12p_Sar1p_Sec23p_Sec24p_Erv29p_Bet1p_Bos1p_complex Pre budding complex forming for soluble proteins | H2O + GTP + PAS_chr3_0957 → Phosphate + H+ + GDP + PAS_chr3_0957_COP_coated | endoplasmic reticulum | - | - | -
PAS_chr3_0957_COPII_normal_ERGL1A_sec_Sec12p_Sar1p_Shl23p_Lst1p_Erv29p_Bet1p_Bos1p_complex: PAS_chr3_0957_s_COPII_normal_ERGL1A_sec_Sec12p_Sar1p_Shl23p_Lst1p_Erv29p_Bet1p_Bos1p_complex Pre budding complex forming for soluble proteins | H2O + GTP + PAS_chr3_0957 → Phosphate + H+ + GDP + PAS_chr3_0957_COP_coated | endoplasmic reticulum | - | - | -
PAS_chr3_0957_Mature: PAS_chr3_0957 Mature | PAS_chr3_0957 → PAS_chr3_0957_mature | Golgi | - | - | -
PAS_chr3_0957_GLER3_Final_demand: PAS_chr3_0957_mature_GLER3_final demand | PAS_chr3_0957_mature → PAS_chr3_0957_folding | endoplasmic reticulum | - | - | -
PAS_chr3_0975_folding_p: PAS_chr3_0975 folding into p | PAS_chr3_0975_peptide → PAS_chr3_0975_folding | peroxisome | - | - | -
PAS_chr3_0975_misfold_p: PAS_chr3_0975 Misfolding | PAS_chr3_0975_folding → PAS_chr3_0975_misfolding | peroxisome | - | - | -
PAS_chr3_0975_degradation_misfolding_p: PAS_chr3_0975 Misfolding | PAS_chr3_0975_misfolding → PAS_chr3_0975_subunit | peroxisome | - | - | -
PAS_chr3_0999_degradation_misfolding_c | PAS_chr3_0999_misfolding → PAS_chr3_0999_subunit | cytoplasm | - | - | -
r_PAS_chr3_0999_subunit_degradation | 724 H2O + 724 ATP + PAS_chr3_0999_subunit → 724 H+ + 724 Phosphate + 9 L-Glutamine + 15 L-Glutamate + 724 ADP + 9 L-Methionine + 51 L-Serine + 32 L-Alanine + 17 L-Aspartate + 25 Glycine + 18 L-Asparagine + 19 L-Arginine + 15 L-Tryptophan + 50 L-Phenylalanine + 26 L-Lysine + 28 L-Tyrosine + 26 L-Threonine + 7 L-Cysteine + 86 L-Leucine + 12 L-Histidine + 44 L-Valine + 26 L-Proline + 43 L-Isoleucine | cytoplasm | - | - | -
PAS_chr3_0999_GLNG_Golgi_N_linked_glycosylation_I_sec_Och1p_complex: PAS chr3 0999 OG M1 M8 GLNG Golgi N linked glycosylation I sec Och1p complex | GDP-D-mannose + PAS_chr3_0999_OG_M1_M8 → GDP + PAS_chr3_0999_OG_M1_M8_GNG_G1 | Golgi | - | - | -
PAS_chr3_0999_GLNG_Golgi_N_linked_glycosylation_II_sec_MPOLI_complex: PAS chr3 0999 OG M1 M8 GLNG Golgi N linked glycosylation II sec MPOLI complex | 1.8 GDP-D-mannose + PAS_chr3_0999_OG_M1_M8_GNG_G1 → 1.8 GDP + PAS_chr3_0999_OG_M1_M8_GNG_G2 | Golgi | - | - | -
PAS_chr3_0999_GLNG_Golgi_N_linked_glycosylation_III_sec_MPoLII_complex: PAS chr3 0999 OG M1 M8 GLNG Golgi N linked glycosylation III sec MPoLII complex | 6 GDP-D-mannose + PAS_chr3_0999_OG_M1_M8_GNG_G2 → 6 GDP + PAS_chr3_0999_OG_M1_M8_GNG_G3 | Golgi | - | - | -
PAS_chr3_0999_GLNG_Golgi_N_linked_glycosylation_II_sec_Mnn2pA_complex: PAS chr3 0999 OG M1 M8 GLNG Golgi N linked glycosylation II sec Mnn2pA complex | 0.2 GDP-D-mannose + PAS_chr3_0999_OG_M1_M8_GNG_G3 → 0.2 GDP + PAS_chr3_0999_OG_M1_M8_GNG_G4 | Golgi | - | - | -
PAS_chr3_0999_GLOG_Golgi_O_linked_manosylation_I_sec_KTR_complex: PAS chr3 0999 OG M1 M8 GNG G4 GLOG Golgi O linked manosylation I sec KTR complex | 2 GDP-D-mannose + PAS_chr3_0999_OG_M1_M8_GNG_G4 → 2 GDP + PAS_chr3_0999_OG_M1_M8_GNG_G4_GOG_G1 | Golgi | - | - | -
PAS_chr3_0999_Mature: PAS_chr3_0999_OG_M1_M8_GNG_G4_GOG_G1 Mature | PAS_chr3_0999_OG_M1_M8_GNG_G4_GOG_G1 → PAS_chr3_0999_OG_M1_M8_GNG_G4_GOG_G1_mature | Golgi | - | - | -
PAS_chr3_0999_GLNG_Golgi_N_linked_glycosylation_II_sec_Mnn2pB_complex: PAS chr3 0999 OG M1 M8 GLNG Golgi N linked glycosylation II sec Mnn2pB complex | 0.2 GDP-D-mannose + PAS_chr3_0999_OG_M1_M8_GNG_G3 → 0.2 GDP + PAS_chr3_0999_OG_M1_M8_GNG_G4 | Golgi | - | - | -
PAS_chr3_0999_GLNG_Golgi_N_linked_glycosylation_II_sec_Mnn2pC_complex: PAS chr3 0999 OG M1 M8 GLNG Golgi N linked glycosylation II sec Mnn2pC complex | 0.2 GDP-D-mannose + PAS_chr3_0999_OG_M1_M8_GNG_G3 → 0.2 GDP + PAS_chr3_0999_OG_M1_M8_GNG_G4 | Golgi | - | - | -
PAS_chr3_1011_DSB_sec_BIP_NEFS_complex: PAS_chr3_1011_DSB_PDI_BIP_NEFS_complex Formation of folding complex with Kar2ATP and disulfide bond formation | 11.55 ATP + 11.55 H2O + PAS_chr3_1011 → 11.55 ADP + 11.55 Phosphate + 11.55 H+ + PAS_chr3_1011_Kar2ATPcplx | endoplasmic reticulum | - | - | -
PAS_chr3_1011_ERAD7C_sec_Dsk2p_Rad23p_Uba1p_complex: PAS chr3 1011 DSB ERAD sec Dsk2p Rad23p Uba1p complex | PAS_chr3_1011_DSB_misf_G6 → PAS_chr3_1011_misfolding | cytoplasm | - | - | -
PAS_chr3_1011_degradation_misfolding_c | PAS_chr3_1011_misfolding → PAS_chr3_1011_subunit | cytoplasm | - | - | -
r_PAS_chr3_1011_subunit_degradation | 600 H2O + 600 ATP + PAS_chr3_1011_subunit → 600 H+ + 600 Phosphate + 17 L-Glutamine + 25 L-Glutamate + 600 ADP + 8 L-Methionine + 28 L-Serine + 32 L-Alanine + 27 L-Aspartate + 51 Glycine + 21 L-Asparagine + 13 L-Arginine + 4 L-Tryptophan + 18 L-Phenylalanine + 41 L-Lysine + 18 L-Tyrosine + 24 L-Threonine + 3 L-Cysteine + 35 L-Leucine + 10 L-Histidine + 45 L-Valine + 11 L-Proline + 32 L-Isoleucine | cytoplasm | - | - | -
PAS_chr3_1011_Mature: PAS_chr3_1011_DSB Mature | PAS_chr3_1011_DSB → PAS_chr3_1011_DSB_mature | Golgi | - | - | -
PAS_chr3_1012_folding_m: PAS_chr3_1012 folding into m | PAS_chr3_1012_peptide → PAS_chr3_1012_folding | mitochondrion | - | - | -
PAS_chr3_1012_misfold_m: PAS_chr3_1012 Misfolding | PAS_chr3_1012_folding → PAS_chr3_1012_misfolding | mitochondrion | - | - | -
PAS_chr3_1012_degradation_misfolding_m: PAS_chr3_1012 Misfolding | PAS_chr3_1012_misfolding → PAS_chr3_1012_subunit | mitochondrion | - | - | -
PAS_chr3_1021_folding_m: PAS_chr3_1021 folding into m | PAS_chr3_1021_peptide → PAS_chr3_1021_folding | mitochondrion | - | - | -
PAS_chr3_1021_misfold_m: PAS_chr3_1021 Misfolding | PAS_chr3_1021_folding → PAS_chr3_1021_misfolding | mitochondrion | - | - | -
PAS_chr3_1021_degradation_misfolding_m: PAS_chr3_1021 Misfolding | PAS_chr3_1021_misfolding → PAS_chr3_1021_subunit | mitochondrion | - | - | -
PAS_chr3_1033_degradation_misfolding_c | PAS_chr3_1033_misfolding → PAS_chr3_1033_subunit | cytoplasm | - | - | -
r_PAS_chr3_1033_subunit_degradation | 465 H2O + 465 ATP + PAS_chr3_1033_subunit → 465 H+ + 465 Phosphate + 15 L-Glutamine + 26 L-Glutamate + 465 ADP + 3 L-Methionine + 25 L-Serine + 18 L-Alanine + 21 L-Aspartate + 28 Glycine + 17 L-Asparagine + 18 L-Arginine + 5 L-Tryptophan + 27 L-Phenylalanine + 20 L-Lysine + 16 L-Tyrosine + 20 L-Threonine + 4 L-Cysteine + 30 L-Leucine + 11 L-Histidine + 23 L-Valine + 22 L-Proline + 10 L-Isoleucine | cytoplasm | - | - | -
PAS_chr3_1033_GLOG_Golgi_O_linked_manosylation_I_sec_KTR_complex: PAS chr3 1033 OG M1 GLOG Golgi O linked manosylation I sec KTR complex | 4 GDP-D-mannose + PAS_chr3_1033_OG_M1 → 4 GDP + PAS_chr3_1033_OG_M1_GOG_G1 | Golgi | - | - | -
PAS_chr3_1033_Mature: PAS_chr3_1033_OG_M1_GOG_G1 Mature | PAS_chr3_1033_OG_M1_GOG_G1 → PAS_chr3_1033_OG_M1_GOG_G1_mature | Golgi | - | - | -
PAS_chr3_1040_misfold_ERAD_sec_Kar2p_complex: PAS chr3 1040 ERAD misfold sec Kar2p complex | 4 ATP + 4 H2O + PAS_chr3_1040 → 4 ADP + 4 Phosphate + 4 H+ + PAS_chr3_1040_misf | endoplasmic reticulum | - | - | -
PAS_chr3_1040_ERAD2B | PAS_chr3_1040_misf → PAS_chr3_1040_misf_G1 | endoplasmic reticulum | - | - | -
PAS_chr3_1040_ERAD3B: PAS_chr3_1040_ER no real function3 | PAS_chr3_1040_misf_G1 → PAS_chr3_1040_misf_G2 | endoplasmic reticulum | - | - | -
PAS_chr3_1040_ERAD4B: PAS_chr3_1040_ER no real function4 | PAS_chr3_1040_misf_G2 → PAS_chr3_1040_misf_G3 | endoplasmic reticulum | - | - | -
PAS_chr3_1040_ERAD5B: PAS chr3 1040 GPImisfoldII | PAS_chr3_1040_misf_G3 → PAS_chr3_1040_misf_G4 | endoplasmic reticulum | - | - | -
PAS_chr3_1040_ERADL_sec_Ubc6p_Ubc7p_Yos9p_Hrd1p_Hrd3p_Der1p_Usa1p_complex: PAS_chr3_1040_Survaliancecplx formation of misfoled protein_Yos9p_Hrd3p_Hrd1p_Usa1p_Der1p | PAS_chr3_1040_misf_G4 → PAS_chr3_1040_misf_G5 | endoplasmic reticulum | - | - | -
PAS_chr3_1040_cycle_accumulation | PAS_chr3_1040_misf → PAS_chr3_1040_misf2 | endoplasmic reticulum | - | - | -
PAS_chr3_1040_cycle_accumulation_sec_acc_Kar2p_complex: PAS chr3 1040 cycle accumulation sec acc kar2p complex | 40 ATP + 40 H2O + PAS_chr3_1040_misf2 → 40 ADP + 40 Phosphate + 40 H+ + PAS_chr3_1040_misfolding_acc | endoplasmic reticulum | - | - | -
PAS_chr3_1040_ERAD7C_sec_Dsk2p_Rad23p_Uba1p_complex: PAS chr3 1040 ERAD sec Dsk2p Rad23p Uba1p complex | PAS_chr3_1040_misf_G6 → PAS_chr3_1040_misfolding | cytoplasm | - | - | -
PAS_chr3_1040_degradation_misfolding_c | PAS_chr3_1040_misfolding → PAS_chr3_1040_subunit | cytoplasm | - | - | -
r_PAS_chr3_1040_subunit_degradation | 180 H2O + 180 ATP + PAS_chr3_1040_subunit → 180 H+ + 180 Phosphate + 7 L-Glutamine + L-Glutamate + 180 ADP + 3 L-Methionine + 9 L-Serine + 16 L-Alanine + 3 L-Aspartate + 19 Glycine + 2 L-Asparagine + 4 L-Arginine + 6 L-Phenylalanine + 3 L-Lysine + 4 L-Tyrosine + 7 L-Threonine + 4 L-Cysteine + 20 L-Leucine + 14 L-Valine + 3 L-Proline + 15 L-Isoleucine | cytoplasm | - | - | -
PAS_chr3_1040_COPII_TransM_ERGL1B_sec_Sec12p_Sar1p_Sec23p_Sec24p_Bet1p_Bos1p_complex: PAS_chr3_1040_COPII_TransM_ERGL1B_sec_Sec12p_Sar1p_Sec23p_Sec24p_Bet1p_Bos1p_complex Pre budding complex forming for soluble proteins | H2O + GTP + PAS_chr3_1040 → Phosphate + H+ + GDP + PAS_chr3_1040_COP_coated | endoplasmic reticulum | - | - | -
PAS_chr3_1040_COPII_TransM_ERGL1B_sec_Sec12p_Sar1p_Shl23p_Lst1p_Bet1p_Bos1p_complex: PAS_chr3_1040_COPII_TransM_ERGL1B_sec_Sec12p_Sar1p_Shl23p_Lst1p_Bet1p_Bos1p_complex Pre budding complex forming for soluble proteins | H2O + GTP + PAS_chr3_1040 → Phosphate + H+ + GDP + PAS_chr3_1040_COP_coated | endoplasmic reticulum | - | - | -
PAS_chr3_1040_Mature: PAS_chr3_1040 Mature | PAS_chr3_1040 → PAS_chr3_1040_mature | Golgi | - | - | -
PAS_chr3_1088_folding_n: PAS_chr3_1088 folding into n | PAS_chr3_1088_peptide → PAS_chr3_1088_folding | nucleus | - | - | -
PAS_chr3_1088_misfold_n: PAS_chr3_1088 Misfolding | PAS_chr3_1088_folding → PAS_chr3_1088_misfolding | nucleus | - | - | -
PAS_chr3_1088_degradation_misfolding_n: PAS_chr3_1088 Misfolding | PAS_chr3_1088_misfolding → PAS_chr3_1088_subunit | nucleus | - | - | -
PAS_chr3_1093_degradation_misfolding_c | PAS_chr3_1093_misfolding → PAS_chr3_1093_subunit | cytoplasm | - | - | -
r_PAS_chr3_1093_subunit_degradation | 1045 H2O + 1045 ATP + PAS_chr3_1093_subunit → 1045 H+ + 1045 Phosphate + 34 L-Glutamine + 57 L-Glutamate + 1045 ADP + 29 L-Methionine + 68 L-Serine + 48 L-Alanine + 40 L-Aspartate + 42 Glycine + 33 L-Asparagine + 28 L-Arginine + 15 L-Tryptophan + 56 L-Phenylalanine + 33 L-Lysine + 30 L-Tyrosine + 38 L-Threonine + 8 L-Cysteine + 89 L-Leucine + 23 L-Histidine + 46 L-Valine + 26 L-Proline + 62 L-Isoleucine | cytoplasm | - | - | -
PAS_chr3_1093_GLNG_Golgi_N_linked_glycosylation_I_sec_Och1p_complex: PAS chr3 1093 M8 GLNG Golgi N linked glycosylation I sec Och1p complex | 2 GDP-D-mannose + PAS_chr3_1093_M8 → 2 GDP + PAS_chr3_1093_M8_GNG_G1 | Golgi | - | - | -
PAS_chr3_1093_GLNG_Golgi_N_linked_glycosylation_II_sec_MPOLI_complex: PAS chr3 1093 M8 GLNG Golgi N linked glycosylation II sec MPOLI complex | 3.6 GDP-D-mannose + PAS_chr3_1093_M8_GNG_G1 → 3.6 GDP + PAS_chr3_1093_M8_GNG_G2 | Golgi | - | - | -
PAS_chr3_1093_GLNG_Golgi_N_linked_glycosylation_III_sec_MPoLII_complex: PAS chr3 1093 M8 GLNG Golgi N linked glycosylation III sec MPoLII complex | 12 GDP-D-mannose + PAS_chr3_1093_M8_GNG_G2 → 12 GDP + PAS_chr3_1093_M8_GNG_G3 | Golgi | - | - | -
PAS_chr3_1093_GLNG_Golgi_N_linked_glycosylation_II_sec_Mnn2pA_complex: PAS chr3 1093 M8 GLNG Golgi N linked glycosylation II sec Mnn2pA complex | 0.4 GDP-D-mannose + PAS_chr3_1093_M8_GNG_G3 → 0.4 GDP + PAS_chr3_1093_M8_GNG_G4 | Golgi | - | - | -
PAS_chr3_1093_Mature: PAS_chr3_1093_M8_GNG_G4 Mature | PAS_chr3_1093_M8_GNG_G4 → PAS_chr3_1093_M8_GNG_G4_mature | Golgi | - | - | -
PAS_chr3_1093_GLNG_Golgi_N_linked_glycosylation_II_sec_Mnn2pB_complex: PAS chr3 1093 M8 GLNG Golgi N linked glycosylation II sec Mnn2pB complex | 0.4 GDP-D-mannose + PAS_chr3_1093_M8_GNG_G3 → 0.4 GDP + PAS_chr3_1093_M8_GNG_G4 | Golgi | - | - | -
PAS_chr3_1093_GLNG_Golgi_N_linked_glycosylation_II_sec_Mnn2pC_complex: PAS chr3 1093 M8 GLNG Golgi N linked glycosylation II sec Mnn2pC complex | 0.4 GDP-D-mannose + PAS_chr3_1093_M8_GNG_G3 → 0.4 GDP + PAS_chr3_1093_M8_GNG_G4 | Golgi | - | - | -
PAS_chr3_1099_degradation_misfolding_c | PAS_chr3_1099_misfolding → PAS_chr3_1099_subunit | cytoplasm | - | - | -
r_PAS_chr3_1099_subunit_degradation | 704 H2O + 704 ATP + PAS_chr3_1099_subunit → 704 H+ + 704 Phosphate + 14 L-Glutamine + 21 L-Glutamate + 704 ADP + 13 L-Methionine + 61 L-Serine + 35 L-Alanine + 19 L-Aspartate + 44 Glycine + 26 L-Asparagine + 25 L-Arginine + 11 L-Tryptophan + 28 L-Phenylalanine + 12 L-Lysine + 19 L-Tyrosine + 27 L-Threonine + 5 L-Cysteine + 59 L-Leucine + 6 L-Histidine + 41 L-Valine + 25 L-Proline + 52 L-Isoleucine | cytoplasm | - | - | -
PAS_chr3_1099_GLNG_Golgi_N_linked_glycosylation_I_sec_Och1p_complex: PAS chr3 1099 M8 GLNG Golgi N linked glycosylation I sec Och1p complex | GDP-D-mannose + PAS_chr3_1099_M8 → GDP + PAS_chr3_1099_M8_GNG_G1 | Golgi | - | - | -
PAS_chr3_1099_GLNG_Golgi_N_linked_glycosylation_II_sec_MPOLI_complex: PAS chr3 1099 M8 GLNG Golgi N linked glycosylation II sec MPOLI complex | 1.8 GDP-D-mannose + PAS_chr3_1099_M8_GNG_G1 → 1.8 GDP + PAS_chr3_1099_M8_GNG_G2 | Golgi | - | - | -
PAS_chr3_1099_GLNG_Golgi_N_linked_glycosylation_III_sec_MPoLII_complex: PAS chr3 1099 M8 GLNG Golgi N linked glycosylation III sec MPoLII complex | 6 GDP-D-mannose + PAS_chr3_1099_M8_GNG_G2 → 6 GDP + PAS_chr3_1099_M8_GNG_G3 | Golgi | - | - | -
PAS_chr3_1099_GLNG_Golgi_N_linked_glycosylation_II_sec_Mnn2pA_complex: PAS chr3 1099 M8 GLNG Golgi N linked glycosylation II sec Mnn2pA complex | 0.2 GDP-D-mannose + PAS_chr3_1099_M8_GNG_G3 → 0.2 GDP + PAS_chr3_1099_M8_GNG_G4 | Golgi | - | - | -
PAS_chr3_1099_Mature: PAS_chr3_1099_M8_GNG_G4 Mature | PAS_chr3_1099_M8_GNG_G4 → PAS_chr3_1099_M8_GNG_G4_mature | Golgi | - | - | -
PAS_chr3_1099_GLNG_Golgi_N_linked_glycosylation_II_sec_Mnn2pB_complex: PAS chr3 1099 M8 GLNG Golgi N linked glycosylation II sec Mnn2pB complex | 0.2 GDP-D-mannose + PAS_chr3_1099_M8_GNG_G3 → 0.2 GDP + PAS_chr3_1099_M8_GNG_G4 | Golgi | - | - | -
PAS_chr3_1099_GLNG_Golgi_N_linked_glycosylation_II_sec_Mnn2pC_complex: PAS chr3 1099 M8 GLNG Golgi N linked glycosylation II sec Mnn2pC complex | 0.2 GDP-D-mannose + PAS_chr3_1099_M8_GNG_G3 → 0.2 GDP + PAS_chr3_1099_M8_GNG_G4 | Golgi | - | - | -
PAS_chr3_1110_folding_m: PAS_chr3_1110 folding into m | PAS_chr3_1110_peptide → PAS_chr3_1110_folding | mitochondrion | - | - | -
PAS_chr3_1110_misfold_m: PAS_chr3_1110 Misfolding | PAS_chr3_1110_folding → PAS_chr3_1110_misfolding | mitochondrion | - | - | -
PAS_chr3_1110_degradation_misfolding_m: PAS_chr3_1110 Misfolding | PAS_chr3_1110_misfolding → PAS_chr3_1110_subunit | mitochondrion | - | - | -
PAS_chr3_1111_folding_m: PAS_chr3_1111 folding into m | PAS_chr3_1111_peptide → PAS_chr3_1111_folding | mitochondrion | - | - | -
PAS_chr3_1111_misfold_m: PAS_chr3_1111 Misfolding | PAS_chr3_1111_folding → PAS_chr3_1111_misfolding | mitochondrion | - | - | -
PAS_chr3_1111_degradation_misfolding_m: PAS_chr3_1111 Misfolding | PAS_chr3_1111_misfolding → PAS_chr3_1111_subunit | mitochondrion | - | - | -
PAS_chr3_1119_folding_m: PAS_chr3_1119 folding into m | PAS_chr3_1119_peptide → PAS_chr3_1119_folding | mitochondrion | - | - | -
PAS_chr3_1119_misfold_m: PAS_chr3_1119 Misfolding | PAS_chr3_1119_folding → PAS_chr3_1119_misfolding | mitochondrion | - | - | -
PAS_chr3_1119_degradation_misfolding_m: PAS_chr3_1119 Misfolding | PAS_chr3_1119_misfolding → PAS_chr3_1119_subunit | mitochondrion | - | - | -
PAS_chr3_1127_degradation_misfolding_c | PAS_chr3_1127_misfolding → PAS_chr3_1127_subunit | cytoplasm | - | - | -
r_PAS_chr3_1127_subunit_degradation | 1313 H2O + 1313 ATP + PAS_chr3_1127_subunit → 1313 H+ + 1313 Phosphate + 43 L-Glutamine + 66 L-Glutamate + 1313 ADP + 15 L-Methionine + 93 L-Serine + 35 L-Alanine + 66 L-Aspartate + 44 Glycine + 54 L-Asparagine + 55 L-Arginine + 12 L-Tryptophan + 59 L-Phenylalanine + 79 L-Lysine + 33 L-Tyrosine + 68 L-Threonine + 14 L-Cysteine + 110 L-Leucine + 16 L-Histidine + 52 L-Valine + 38 L-Proline + 59 L-Isoleucine | cytoplasm | - | - | -
PAS_chr3_1127_GLNG_Golgi_N_linked_glycosylation_I_sec_Och1p_complex: PAS chr3 1127 M8 GLNG Golgi N linked glycosylation I sec Och1p complex | GDP-D-mannose + PAS_chr3_1127_M8 → GDP + PAS_chr3_1127_M8_GNG_G1 | Golgi | - | - | -
PAS_chr3_1127_GLNG_Golgi_N_linked_glycosylation_II_sec_MPOLI_complex: PAS chr3 1127 M8 GLNG Golgi N linked glycosylation II sec MPOLI complex | 1.8 GDP-D-mannose + PAS_chr3_1127_M8_GNG_G1 → 1.8 GDP + PAS_chr3_1127_M8_GNG_G2 | Golgi | - | - | -
PAS_chr3_1127_GLNG_Golgi_N_linked_glycosylation_III_sec_MPoLII_complex: PAS chr3 1127 M8 GLNG Golgi N linked glycosylation III sec MPoLII complex | 6 GDP-D-mannose + PAS_chr3_1127_M8_GNG_G2 → 6 GDP + PAS_chr3_1127_M8_GNG_G3 | Golgi | - | - | -
PAS_chr3_1127_GLNG_Golgi_N_linked_glycosylation_II_sec_Mnn2pA_complex: PAS chr3 1127 M8 GLNG Golgi N linked glycosylation II sec Mnn2pA complex | 0.2 GDP-D-mannose + PAS_chr3_1127_M8_GNG_G3 → 0.2 GDP + PAS_chr3_1127_M8_GNG_G4 | Golgi | - | - | -
PAS_chr3_1127_Mature: PAS_chr3_1127_M8_GNG_G4 Mature | PAS_chr3_1127_M8_GNG_G4 → PAS_chr3_1127_M8_GNG_G4_mature | Golgi | - | - | -
PAS_chr3_1127_GLNG_Golgi_N_linked_glycosylation_II_sec_Mnn2pB_complex: PAS chr3 1127 M8 GLNG Golgi N linked glycosylation II sec Mnn2pB complex | 0.2 GDP-D-mannose + PAS_chr3_1127_M8_GNG_G3 → 0.2 GDP + PAS_chr3_1127_M8_GNG_G4 | Golgi | - | - | -
PAS_chr3_1127_GLNG_Golgi_N_linked_glycosylation_II_sec_Mnn2pC_complex: PAS chr3 1127 M8 GLNG Golgi N linked glycosylation II sec Mnn2pC complex | 0.2 GDP-D-mannose + PAS_chr3_1127_M8_GNG_G3 → 0.2 GDP + PAS_chr3_1127_M8_GNG_G4 | Golgi | - | - | -
PAS_chr3_1132_folding_m: PAS_chr3_1132 folding into m | PAS_chr3_1132_peptide → PAS_chr3_1132_folding | mitochondrion | - | - | -
PAS_chr3_1132_misfold_m: PAS_chr3_1132 Misfolding | PAS_chr3_1132_folding → PAS_chr3_1132_misfolding | mitochondrion | - | - | -
PAS_chr3_1132_degradation_misfolding_m: PAS_chr3_1132 Misfolding | PAS_chr3_1132_misfolding → PAS_chr3_1132_subunit | mitochondrion | - | - | -
PAS_chr3_1133_folding_n: PAS_chr3_1133 folding into n | PAS_chr3_1133_peptide → PAS_chr3_1133_folding | nucleus | - | - | -
PAS_chr3_1133_misfold_n: PAS_chr3_1133 Misfolding | PAS_chr3_1133_folding → PAS_chr3_1133_misfolding | nucleus | - | - | -
PAS_chr3_1133_degradation_misfolding_n: PAS_chr3_1133 Misfolding | PAS_chr3_1133_misfolding → PAS_chr3_1133_subunit | nucleus | - | - | -
PAS_chr3_1142_misfold_ERAD_sec_Kar2p_complex: PAS chr3 1142 ERAD misfold sec Kar2p complex | 9 ATP + 9 H2O + PAS_chr3_1142 → 9 ADP + 9 Phosphate + 9 H+ + PAS_chr3_1142_misf | endoplasmic reticulum | - | - | -
PAS_chr3_1142_ERAD2B | PAS_chr3_1142_misf → PAS_chr3_1142_misf_G1 | endoplasmic reticulum | - | - | -
PAS_chr3_1142_ERAD3B: PAS_chr3_1142_ER no real function3 | PAS_chr3_1142_misf_G1 → PAS_chr3_1142_misf_G2 | endoplasmic reticulum | - | - | -
PAS_chr3_1142_ERAD4B: PAS_chr3_1142_ER no real function4 | PAS_chr3_1142_misf_G2 → PAS_chr3_1142_misf_G3 | endoplasmic reticulum | - | - | -
PAS_chr3_1142_ERAD5B: PAS chr3 1142 GPImisfoldII | PAS_chr3_1142_misf_G3 → PAS_chr3_1142_misf_G4 | endoplasmic reticulum | - | - | -
PAS_chr3_1142_ERADM_sec_Ubc6p_Ubc7p_Hrd1p_Hrd3p_Der1p_complex: PAS chr3 1142 sec Ubc6p Ubc7p Hrd1p Hrd3p Der1p complex | PAS_chr3_1142_misf_G4 → PAS_chr3_1142_misf_G5 | endoplasmic reticulum | - | - | -
PAS_chr3_1142_ERADM2_sec_Ubc6p_Ubc7p_Doa10p_complex | PAS_chr3_1142_misf_G4 → PAS_chr3_1142_misf_G5 | endoplasmic reticulum | - | - | -
PAS_chr3_1142_cycle_accumulation | PAS_chr3_1142_misf → PAS_chr3_1142_misf2 | endoplasmic reticulum | - | - | -
PAS_chr3_1142_cycle_accumulation_sec_acc_Kar2p_complex: PAS chr3 1142 cycle accumulation sec acc kar2p complex | 90 ATP + 90 H2O + PAS_chr3_1142_misf2 → 90 ADP + 90 Phosphate + 90 H+ + PAS_chr3_1142_misfolding_acc | endoplasmic reticulum | - | - | -
PAS_chr3_1142_ERAD7C_sec_Dsk2p_Rad23p_Uba1p_complex: PAS chr3 1142 ERAD sec Dsk2p Rad23p Uba1p complex | PAS_chr3_1142_misf_G6 → PAS_chr3_1142_misfolding | cytoplasm | - | - | -
PAS_chr3_1142_degradation_misfolding_c | PAS_chr3_1142_misfolding → PAS_chr3_1142_subunit | cytoplasm | - | - | -
r_PAS_chr3_1142_subunit_degradation | 425 H2O + 425 ATP + PAS_chr3_1142_subunit → 425 H+ + 425 Phosphate + 19 L-Glutamine + 14 L-Glutamate + 425 ADP + 6 L-Methionine + 31 L-Serine + 14 L-Alanine + 13 L-Aspartate + 20 Glycine + 14 L-Asparagine + 12 L-Arginine + 2 L-Tryptophan + 26 L-Phenylalanine + 12 L-Lysine + 18 L-Tyrosine + 13 L-Threonine + 7 L-Cysteine + 34 L-Leucine + 5 L-Histidine + 22 L-Valine + 15 L-Proline + 31 L-Isoleucine | cytoplasm | - | - | -
PAS_chr3_1142_COPII_TransM_ERGL1B_sec_Sec12p_Sar1p_Sec23p_Sec24p_Bet1p_Bos1p_complex: PAS_chr3_1142_COPII_TransM_ERGL1B_sec_Sec12p_Sar1p_Sec23p_Sec24p_Bet1p_Bos1p_complex Pre budding complex forming for soluble proteins | H2O + GTP + PAS_chr3_1142 → Phosphate + H+ + GDP + PAS_chr3_1142_COP_coated | endoplasmic reticulum | - | - | -
PAS_chr3_1142_COPII_TransM_ERGL1B_sec_Sec12p_Sar1p_Shl23p_Lst1p_Bet1p_Bos1p_complex: PAS_chr3_1142_COPII_TransM_ERGL1B_sec_Sec12p_Sar1p_Shl23p_Lst1p_Bet1p_Bos1p_complex Pre budding complex forming for soluble proteins | H2O + GTP + PAS_chr3_1142 → Phosphate + H+ + GDP + PAS_chr3_1142_COP_coated | endoplasmic reticulum | - | - | -
PAS_chr3_1142_Mature: PAS_chr3_1142 Mature | PAS_chr3_1142 → PAS_chr3_1142_mature | Golgi | - | - | -
PAS_chr3_1162_misfold_ERAD_sec_Kar2p_complex: PAS chr3 1162 ERAD misfold sec Kar2p complex | 10 ATP + 10 H2O + PAS_chr3_1162 → 10 ADP + 10 Phosphate + 10 H+ + PAS_chr3_1162_misf | endoplasmic reticulum | - | - | -
PAS_chr3_1162_ERAD2B | PAS_chr3_1162_misf → PAS_chr3_1162_misf_G1 | endoplasmic reticulum | - | - | -
PAS_chr3_1162_ERAD3B: PAS_chr3_1162_ER no real function3 | PAS_chr3_1162_misf_G1 → PAS_chr3_1162_misf_G2 | endoplasmic reticulum | - | - | -
PAS_chr3_1162_ERAD4B: PAS_chr3_1162_ER no real function4 | PAS_chr3_1162_misf_G2 → PAS_chr3_1162_misf_G3 | endoplasmic reticulum | - | - | -
PAS_chr3_1162_ERAD5B: PAS chr3 1162 GPImisfoldII | PAS_chr3_1162_misf_G3 → PAS_chr3_1162_misf_G4 | endoplasmic reticulum | - | - | -
PAS_chr3_1162_ERADL_sec_Ubc6p_Ubc7p_Yos9p_Hrd1p_Hrd3p_Der1p_Usa1p_complex: PAS_chr3_1162_Survaliancecplx formation of misfoled protein_Yos9p_Hrd3p_Hrd1p_Usa1p_Der1p | PAS_chr3_1162_misf_G4 → PAS_chr3_1162_misf_G5 | endoplasmic reticulum | - | - | -
PAS_chr3_1162_cycle_accumulation | PAS_chr3_1162_misf → PAS_chr3_1162_misf2 | endoplasmic reticulum | - | - | -
PAS_chr3_1162_cycle_accumulation_sec_acc_Kar2p_complex: PAS chr3 1162 cycle accumulation sec acc kar2p complex | 100 ATP + 100 H2O + PAS_chr3_1162_misf2 → 100 ADP + 100 Phosphate + 100 H+ + PAS_chr3_1162_misfolding_acc | endoplasmic reticulum | - | - | -
PAS_chr3_1162_ERAD7C_sec_Dsk2p_Rad23p_Uba1p_complex: PAS chr3 1162 ERAD sec Dsk2p Rad23p Uba1p complex | PAS_chr3_1162_misf_G6 → PAS_chr3_1162_misfolding | cytoplasm | - | - | -
PAS_chr3_1162_degradation_misfolding_c | PAS_chr3_1162_misfolding → PAS_chr3_1162_subunit | cytoplasm | - | - | -
r_PAS_chr3_1162_subunit_degradation | 496 H2O + 496 ATP + PAS_chr3_1162_subunit → 496 H+ + 496 Phosphate + 5 L-Glutamine + 27 L-Glutamate + 496 ADP + 10 L-Methionine + 38 L-Serine + 21 L-Alanine + 30 L-Aspartate + 22 Glycine + 15 L-Asparagine + 19 L-Arginine + 12 L-Tryptophan + 31 L-Phenylalanine + 27 L-Lysine + 19 L-Tyrosine + 19 L-Threonine + 7 L-Cysteine + 23 L-Leucine + 12 L-Histidine + 17 L-Valine + 15 L-Proline + 14 L-Isoleucine | cytoplasm | - | - | -
PAS_chr3_1162_COPII_TransM_ERGL1B_sec_Sec12p_Sar1p_Sec23p_Sec24p_Bet1p_Bos1p_complex: PAS_chr3_1162_COPII_TransM_ERGL1B_sec_Sec12p_Sar1p_Sec23p_Sec24p_Bet1p_Bos1p_complex Pre budding complex forming for soluble proteins | H2O + GTP + PAS_chr3_1162 → Phosphate + H+ + GDP + PAS_chr3_1162_COP_coated | endoplasmic reticulum | - | - | -
PAS_chr3_1162_COPII_TransM_ERGL1B_sec_Sec12p_Sar1p_Shl23p_Lst1p_Bet1p_Bos1p_complex: PAS_chr3_1162_COPII_TransM_ERGL1B_sec_Sec12p_Sar1p_Shl23p_Lst1p_Bet1p_Bos1p_complex Pre budding complex forming for soluble proteins | H2O + GTP + PAS_chr3_1162 → Phosphate + H+ + GDP + PAS_chr3_1162_COP_coated | endoplasmic reticulum | - | - | -
PAS_chr3_1162_Mature: PAS_chr3_1162 Mature | PAS_chr3_1162 → PAS_chr3_1162_mature | Golgi | - | - | -
PAS_chr3_1188_folding_m: PAS_chr3_1188 folding into m | PAS_chr3_1188_peptide → PAS_chr3_1188_folding | mitochondrion | - | - | -
PAS_chr3_1188_misfold_m: PAS_chr3_1188 Misfolding | PAS_chr3_1188_folding → PAS_chr3_1188_misfolding | mitochondrion | - | - | -
PAS_chr3_1188_degradation_misfolding_m: PAS_chr3_1188 Misfolding | PAS_chr3_1188_misfolding → PAS_chr3_1188_subunit | mitochondrion | - | - | -
PAS_chr3_1199_folding_m: PAS_chr3_1199 folding into m | PAS_chr3_1199_peptide → PAS_chr3_1199_folding | mitochondrion | - | - | -
PAS_chr3_1199_misfold_m: PAS_chr3_1199 Misfolding | PAS_chr3_1199_folding → PAS_chr3_1199_misfolding | mitochondrion | - | - | -
PAS_chr3_1199_degradation_misfolding_m: PAS_chr3_1199 Misfolding | PAS_chr3_1199_misfolding → PAS_chr3_1199_subunit | mitochondrion | - | - | -
PAS_chr3_1201_misfold_ERAD_sec_Kar2p_complex: PAS chr3 1201 ERAD misfold sec Kar2p complex | 14 ATP + 14 H2O + PAS_chr3_1201 → 14 ADP + 14 Phosphate + 14 H+ + PAS_chr3_1201_misf | endoplasmic reticulum | - | - | -
PAS_chr3_1201_ERAD2B | PAS_chr3_1201_misf → PAS_chr3_1201_misf_G1 | endoplasmic reticulum | - | - | -
PAS_chr3_1201_ERAD3B: PAS_chr3_1201_ER no real function3 | PAS_chr3_1201_misf_G1 → PAS_chr3_1201_misf_G2 | endoplasmic reticulum | - | - | -
PAS_chr3_1201_ERAD4B: PAS_chr3_1201_ER no real function4 | PAS_chr3_1201_misf_G2 → PAS_chr3_1201_misf_G3 | endoplasmic reticulum | - | - | -
PAS_chr3_1201_ERAD5B: PAS chr3 1201 GPImisfoldII | PAS_chr3_1201_misf_G3 → PAS_chr3_1201_misf_G4 | endoplasmic reticulum | - | - | -
PAS_chr3_1201_ERADL_sec_Ubc6p_Ubc7p_Yos9p_Hrd1p_Hrd3p_Der1p_Usa1p_complex: PAS_chr3_1201_Survaliancecplx formation of misfoled protein_Yos9p_Hrd3p_Hrd1p_Usa1p_Der1p | PAS_chr3_1201_misf_G4 → PAS_chr3_1201_misf_G5 | endoplasmic reticulum | - | - | -
PAS_chr3_1201_cycle_accumulation | PAS_chr3_1201_misf → PAS_chr3_1201_misf2 | endoplasmic reticulum | - | - | -
PAS_chr3_1201_cycle_accumulation_sec_acc_Kar2p_complex: PAS chr3 1201 cycle accumulation sec acc kar2p complex | 140 ATP + 140 H2O + PAS_chr3_1201_misf2 → 140 ADP + 140 Phosphate + 140 H+ + PAS_chr3_1201_misfolding_acc | endoplasmic reticulum | - | - | -
PAS_chr3_1201_ERAD7C_sec_Dsk2p_Rad23p_Uba1p_complex: PAS chr3 1201 ERAD sec Dsk2p Rad23p Uba1p complex | PAS_chr3_1201_misf_G6 → PAS_chr3_1201_misfolding | cytoplasm | - | - | -
PAS_chr3_1201_degradation_misfolding_c | PAS_chr3_1201_misfolding → PAS_chr3_1201_subunit | cytoplasm | - | - | -
r_PAS_chr3_1201_subunit_degradation | 690 H2O + 690 ATP + PAS_chr3_1201_subunit → 690 H+ + 690 Phosphate + 15 L-Glutamine + 15 L-Glutamate + 690 ADP + 14 L-Methionine + 52 L-Serine + 31 L-Alanine + 13 L-Aspartate + 42 Glycine + 20 L-Asparagine + 12 L-Arginine + 6 L-Tryptophan + 34 L-Phenylalanine + 25 L-Lysine + 15 L-Tyrosine + 33 L-Threonine + 9 L-Cysteine + 68 L-Leucine + 2 L-Histidine + 49 L-Valine + 23 L-Proline + 54 L-Isoleucine | cytoplasm | - | - | -
PAS_chr3_1201_COPII_TransM_ERGL1B_sec_Sec12p_Sar1p_Sec23p_Sec24p_Bet1p_Bos1p_complex: PAS_chr3_1201_COPII_TransM_ERGL1B_sec_Sec12p_Sar1p_Sec23p_Sec24p_Bet1p_Bos1p_complex Pre budding complex forming for soluble proteins | H2O + GTP + PAS_chr3_1201 → Phosphate + H+ + GDP + PAS_chr3_1201_COP_coated | endoplasmic reticulum | - | - | -
PAS_chr3_1201_COPII_TransM_ERGL1B_sec_Sec12p_Sar1p_Shl23p_Lst1p_Bet1p_Bos1p_complex: PAS_chr3_1201_COPII_TransM_ERGL1B_sec_Sec12p_Sar1p_Shl23p_Lst1p_Bet1p_Bos1p_complex Pre budding complex forming for soluble proteins | H2O + GTP + PAS_chr3_1201 → Phosphate + H+ + GDP + PAS_chr3_1201_COP_coated | endoplasmic reticulum | - | - | -
PAS_chr3_1201_Mature: PAS_chr3_1201 Mature | PAS_chr3_1201 → PAS_chr3_1201_mature | Golgi | - | - | -
PAS_chr3_1236_ERAD7C_sec_Dsk2p_Rad23p_Uba1p_complex: PAS chr3 1236 GPI G6 ERAD sec Dsk2p Rad23p Uba1p complex | PAS_chr3_1236_GPI_G6_misf_G6 → PAS_chr3_1236_misfolding | cytoplasm | - | - | -
PAS_chr3_1236_degradation_misfolding_c | PAS_chr3_1236_misfolding → PAS_chr3_1236_subunit | cytoplasm | - | - | -
r_PAS_chr3_1236_subunit_degradation | 228 H2O + 228 ATP + PAS_chr3_1236_subunit → 228 H+ + 228 Phosphate + 2 L-Glutamine + 5 L-Glutamate + 228 ADP + 4 L-Methionine + 16 L-Serine + 20 L-Alanine + 4 L-Aspartate + 22 Glycine + 9 L-Asparagine + L-Arginine + 3 L-Tryptophan + 12 L-Phenylalanine + 6 L-Lysine + 4 L-Tyrosine + 9 L-Threonine + 3 L-Cysteine + 18 L-Leucine + 16 L-Valine + 3 L-Proline + 20 L-Isoleucine | cytoplasm | - | - | -
PAS_chr3_1236_Mature: PAS_chr3_1236_GPI_G6 Mature | PAS_chr3_1236_GPI_G6 → PAS_chr3_1236_GPI_G6_mature | Golgi | - | - | -
PAS_chr3_1250_misfold_ERAD_sec_Kar2p_complex: PAS chr3 1250 ERAD misfold sec Kar2p complex | 9 ATP + 9 H2O + PAS_chr3_1250 → 9 ADP + 9 Phosphate + 9 H+ + PAS_chr3_1250_misf | endoplasmic reticulum | - | - | -
PAS_chr3_1250_ERAD2B | PAS_chr3_1250_misf → PAS_chr3_1250_misf_G1 | endoplasmic reticulum | - | - | -
PAS_chr3_1250_ERAD3B: PAS_chr3_1250_ER no real function3 | PAS_chr3_1250_misf_G1 → PAS_chr3_1250_misf_G2 | endoplasmic reticulum | - | - | -
PAS_chr3_1250_ERAD4B: PAS_chr3_1250_ER no real function4 | PAS_chr3_1250_misf_G2 → PAS_chr3_1250_misf_G3 | endoplasmic reticulum | - | - | -
PAS_chr3_1250_ERAD5B: PAS chr3 1250 GPImisfoldII | PAS_chr3_1250_misf_G3 → PAS_chr3_1250_misf_G4 | endoplasmic reticulum | - | - | -
PAS_chr3_1250_ERADM_sec_Ubc6p_Ubc7p_Hrd1p_Hrd3p_Der1p_complex: PAS chr3 1250 sec Ubc6p Ubc7p Hrd1p Hrd3p Der1p complex | PAS_chr3_1250_misf_G4 → PAS_chr3_1250_misf_G5 | endoplasmic reticulum | - | - | -
PAS_chr3_1250_ERADM2_sec_Ubc6p_Ubc7p_Doa10p_complex | PAS_chr3_1250_misf_G4 → PAS_chr3_1250_misf_G5 | endoplasmic reticulum | - | - | -
PAS_chr3_1250_cycle_accumulation | PAS_chr3_1250_misf → PAS_chr3_1250_misf2 | endoplasmic reticulum | - | - | -